iRL766 (Fxe/biomodels): Transport (part 2 of 2)
Organism: an organism or community that the file does not name
415 reactions and 101 genes.
The model file names no subsystems; reactions are grouped by the subsystem or pathway that their identifiers have in BiGG, VMH, KEGG or MetaCyc, so a group may be only a fragment of its pathway.

- ATP [mitochondrion] + L-asparagine [cytoplasm] + tRNA(Asn) [mitochondrion] → diphosphate [mitochondrion] + AMP [mitochondrion] + L-asparaginyl-tRNA(Asn) [mitochondrion]. Asparaginyl-tRNA synthetase, mitochondrial, encoded by AEL054C.
- L-methionine [extracellular] ⇌ L-methionine [cytoplasm]. General amino acid permease AGP1, encoded by ADL272W or AFR698C or AGR038C or AGR039C or AGR040C or AGR319W or ADL272W or AFR698C or AGR038C or AGR039C or AGR040C or ADL272W or AFR698C or AGR038C or AGR039C or AGR040C or AGR319W or ADL272W or AEL030W or AFR230C or AFR698C or AGR038C or AGR039C or AGR040C or ABL003C or ACL073W or ADL272W or AEL030W or AER405C or AFR230C or AFR698C or AGR038C or AGR039C or AGR040C or AGR319W.
- ATP [mitochondrion] + tRNA(Met) [mitochondrion] + L-methionine [cytoplasm] → diphosphate [cytoplasm] + L-methionyl-tRNA(Met) [mitochondrion] + AMP [mitochondrion]. Methionyl-tRNA synthetase, mitochondrial, encoded by AAL133W.
- L-phenylalanine [extracellular] ⇌ L-phenylalanine [cytoplasm]. General amino acid permease AGP1, encoded by ADL272W or AFR698C or AGR038C or AGR039C or AGR040C or AGR319W or ADL272W or AFR698C or AGR038C or AGR039C or AGR040C or ADL272W or AFR698C or AGR038C or AGR039C or AGR040C or AGR319W or ADL272W or AEL030W or AER405C or AFR230C or AFR698C or AGR038C or AGR039C or AGR040C or AGR319W or AEL030W or AFR230C or AGR040C or AGR319W.
- ATP [mitochondrion] + tRNA(Phe) [mitochondrion] + L-phenylalanine [cytoplasm] → diphosphate [mitochondrion] + L-phenylalanyl-tRNA(Phe) [mitochondrion] + AMP [mitochondrion]. Phenylalanyl-tRNA synthetase, mitochondrial, encoded by ADL305C.
- ATP [mitochondrion] + tRNA(Phe) [cytoplasm] + L-phenylalanine [cytoplasm] → AMP [cytoplasm] + diphosphate [cytoplasm] + L-phenylalanyl-tRNA(Phe) [cytoplasm]. Phenylalanyl-tRNA synthetase beta chain, encoded by ACR219W.
- D-ribose [extracellular] → D-ribose [cytoplasm]. Transport of ribose, extracellular, no gene assigned.
- putrescine [extracellular] → putrescine [external]. Uptake of putrescine, no gene assigned.
- NH3 [extracellular] ⇌ NH3 [cytoplasm]. Ammonium transporter MEP1, encoded by AFR144W or AAR082W or AFR037W.
- CO2 [peroxisome] → CO2 [cytoplasm]. CO2 peroxisomal transport, no gene assigned.
- (R)-mevalonate [cytoplasm] ⇌ (R)-mevalonate [mitochondrion]. Transport of (R)-mevalonate, mitochondrial, no gene assigned.
- 2-acetolactate [cytoplasm] ⇌ 2-acetolactate [mitochondrion]. Transport of 2-acetolactate, mitochondrial, no gene assigned.
- D-xylose [extracellular] ⇌ D-xylose [cytoplasm]. Transport of D-xylose, extracellular, no gene assigned.
- oxygen [cytoplasm] ⇌ oxygen [mitochondrion]. Transport of O2, mitochondrial, no gene assigned.
- myo-inositol [extracellular] → myo-inositol [cytoplasm]. Myo-inositol transporter 1, encoded by AFR343C.
- acetaldehyde [extracellular] → acetaldehyde [external]. Uptake of acetaldehyde, no gene assigned.
- FMN [cytoplasm] + FAD [mitochondrion] → FAD [cytoplasm] + FMN [mitochondrion]. Mitochondrial FAD carrier protein FLX1, encoded by AER366W.
- L-glutamine [extracellular] → L-glutamine [external]. Uptake of L-glutamine, no gene assigned.
- pimelic acid [extracellular] → pimelic acid [cytoplasm]. Transport of pimelic acid, extracellular, no gene assigned.
- UTP [cytoplasm] + UMP [mitochondrion] → UMP [cytoplasm] + 2 H(+) [mitochondrion] + UTP [mitochondrion]. UTP/UMP antiport, encoded by AEL253W.
- ATP [mitochondrion] + L-threonine [mitochondrion] + tRNA(Thr) [mitochondrion] → diphosphate [cytoplasm] + L-threonyl-tRNA(Thr) [mitochondrion] + AMP [mitochondrion]. Threonyl-tRNA synthetase, mitochondrial, encoded by ACL039W or AER105W.
- octadecanoyl-9-ene acid [extracellular] → oleic acid [cytoplasm]. Transport of fatty acids, extracellular, no gene assigned.
- choline [extracellular] → choline [cytoplasm]. Choline transport protein, encoded by AFL081W.
- starch [external] → starch [cytoplasm]. Uptakestarch, no gene assigned. Closed in the default model.
- D-mannitol [extracellular] → D-mannitol [external]. Uptake of D-mannitol, no gene assigned.
- hexadecanoyl-9-ene acid [extracellular] → hexadecanoyl-9-ene acid [external]. Uptake of hexadecanoyl-9-ene acid, no gene assigned.
- D-fructose [extracellular] → D-fructose [cytoplasm]. Low-affinity glucose transporter HXT1, encoded by AFL204C or AFL205C or AFL207C or AFL204C or AFL205C or AFL207C or AFL204C or AFL205C or AFL207C or AFL204C or AFL205C or AFL207C or AFL204C or AFL205C or AFL207C or AFL204C or AFL205C or AFL207C or AFR602W or AFL204C or AFL205C or AFL207C or AFL204C or AFL205C or AFL207C or AFL204C or AFL205C or AFL207C or AFR602W or AFL204C or AFL205C or AFL207C or AFL204C or AFL205C or AFL207C or AFL204C or AFL205C or AFL207C or AFL204C or AFL205C or AFL207C or AFL204C or AFL205C or AFL207C or AFL204C or AFL205C or AFL207C.
- D-xylose [extracellular] → D-xylose [external]. Uptake of D-xylose, no gene assigned.
- methane [extracellular] → methane [external]. Uptake of methane, no gene assigned.
- dihydrofolate [cytoplasm] ⇌ dihydrofolate [mitochondrion]. Transport of dihydrofolate, mitochondrial, no gene assigned.
- acetoacetate [cytoplasm] ⇌ acetoacetate [mitochondrion]. Transport of acetoacetate, mitochondrial, no gene assigned.
- 5-aminolevulinate [extracellular] → 5-aminolevulinate [cytoplasm]. GABA-specific permease, encoded by ABL116C.
- 5-aminolevulinate [mitochondrion] ⇌ 5-aminolevulinate [cytoplasm]. nan, no gene assigned.
- phosphate [cytoplasm] ⇌ phosphate [peroxisome]. phosp, no gene assigned.
- oxaloacetate [cytoplasm] ⇌ H(+) [mitochondrion] + oxaloacetate [mitochondrion]. Mitochondrial oxaloacetate transport protein, encoded by ABL023W.
- 4-aminobenzoate [extracellular] ⇌ 4-aminobenzoate [external]. 4-Aminobenzoate mitochondrial transport via diffusion, no gene assigned.
- C26-acid [extracellular] → C26-acid [external]. Uptake of C26 acid, no gene assigned.
- L-threonine [mitochondrion] ⇌ L-threonine [cytoplasm]. Transport of L-threonine, mitochondrial, no gene assigned.
- L-threonine [extracellular] ⇌ L-threonine [cytoplasm]. General amino acid permease AGP1, encoded by ADL272W or AFR698C or AGR038C or AGR039C or AGR040C or ADL272W or AFR698C or AGR038C or AGR039C or AGR040C or ADL272W or AEL030W or AFR230C or AFR698C or AGR038C or AGR039C or AGR040C or ADL272W or AEL030W or AER405C or AFR230C or AFR698C or AGR038C or AGR039C or AGR040C or AGR319W.
- peptide [extracellular] → peptide [cytoplasm]. Peptide transporter PTR2, encoded by AFR228W.
- oligopeptide [extracellular] → oligopeptide [cytoplasm]. Peptide transporter PTR2, encoded by AFR228W.
- dipeptide [extracellular] → dipeptide [cytoplasm]. Peptide transporter PTR2, encoded by AFR228W.
- raffinose [external] → raffinose [extracellular]. Uptake of Raffinose, no gene assigned. Closed in the default model.
- L-valine [extracellular] → L-valine [external]. Uptake of L-valine, no gene assigned.
- CoA [cytoplasm] ⇌ CoA [mitochondrion]. CoA transporter (mitochondrial), encoded by AGL065C.
- 5alpha-ergosta-7,22-dien-3beta-ol [extracellular] → 5alpha-ergosta-7,22-dien-3beta-ol [external]. Uptake of 5alpha-ergosta-7,22-dien-3beta-ol, no gene assigned.
- spermine [extracellular] → spermine [external]. Uptake of spermine, no gene assigned.
- citrate [extracellular] → citrate [external]. Uptake of citrate, no gene assigned.
- myo-inositol [extracellular] → myo-inositol [external]. Uptake of myo-inositol, no gene assigned.
- myo-inositol [external] → myo-inositol [cytoplasm]. myo-inositol[c] transport, no gene assigned.
- ATP [peroxisome] + hexadecanoyl-9-ene-CoA [cytoplasm] → hexadecanoyl-9-ene-CoA [peroxisome] + ADP [peroxisome] + phosphate [peroxisome]. fatty acyl-CoA peroxisomal transport via ABC system, encoded by AER091W and ACR128C.
- palmitoyl-CoA [cytoplasm] + ATP [peroxisome] → palmitoyl-CoA [peroxisome] + ADP [peroxisome] + phosphate [peroxisome]. fatty acyl-CoA peroxisomal transport via ABC system, encoded by AER091W and ACR128C.
- glycine [extracellular] → glycine [external]. Uptake of glycine, no gene assigned.
- maltose [extracellular] → maltose [external]. Uptake of maltose, no gene assigned.
- spermine [extracellular] → spermine [cytoplasm]. Transport of spermine, extracellular, no gene assigned.
- glyoxylate [cytoplasm] ⇌ glyoxylate [peroxisome]. glyoxylate transport, peroxisomal, no gene assigned.
- D-rhamnose [extracellular] → D-rhamnose [cytoplasm]. Transport of rhamnose, extracellular, no gene assigned.
- thiamin [extracellular] → thiamin [cytoplasm]. Thiamine transporter, encoded by AGL363C.
- L-glucitol [extracellular] → L-glucitol [cytoplasm]. Transport of glucitol, extracellular, no gene assigned.
- L-alanine [extracellular] → L-alanine [external]. Uptake of L-alanine, no gene assigned.
- quinolinate [cytoplasm] ⇌ quinolinate [mitochondrion]. Transport of pyridine-2,3-dicarboxylate, mitochondrial, no gene assigned.
- ubiquinone-9 [mitochondrion] + NADH [cytoplasm] → ubiquinol [mitochondrion] + NAD(+) [cytoplasm]. External NADH-ubiquinone oxidoreductase 1, mitochondrial, encoded by ADR262C or AFR447C.
- NAD(+) [cytoplasm] → NAD(+) [mitochondrion]. NAD+ transporter, mitochondrial, encoded by ADL009W. Closed in the default model.
- carnitinium [extracellular] → carnitinium [external]. Uptake of carnitinium, no gene assigned.
- formate [extracellular] ⇌ formate [cytoplasm]. Transport of formate, extracellular, no gene assigned.
- ubiquinone-9 [mitochondrion] + formate [cytoplasm] → CO2 [cytoplasm] + ubiquinol [mitochondrion]. Formate dehydrogenase, no gene assigned.
- 2-oxoadipate [mitochondrion] → 2-oxoadipate [cytoplasm]. Transport of 2-oxoadipate, mitochondrial, no gene assigned.
- CO2 [cytoplasm] ⇌ CO2 [mitochondrion]. Transport of CO2, mitochondrial, no gene assigned.
- AMP [peroxisome] + ATP [cytoplasm] → ATP [peroxisome] + AMP [cytoplasm]. AMP/ATP transporter, peroxisomal, encoded by ADR036C.
- D-rhamnose [extracellular] → D-rhamnose [external]. Uptake of D-rhamnose, no gene assigned.
- hexadecanoyl-9-ene acid [extracellular] → hexadecanoyl-9-ene acid [cytoplasm]. Transport of fatty acids, extracellular, no gene assigned.
- hexadecanoyl-9-ene acid [cytoplasm] → hexadecanoyl-9-ene acid [peroxisome]. fatty acid peroxisomal transport, no gene assigned. Closed in the default model.
- L-asparagine [extracellular] → L-asparagine [external]. Uptake of L-asparagine, no gene assigned.
- 2-hexaprenyl-6-methoxyphenol [mitochondrion] ⇌ 2-hexaprenyl-6-methoxyphenol [cytoplasm]. transport 2-nonaprenyl-6-methoxyphenol, no gene assigned.
- D-arabinose [extracellular] ⇌ D-arabinose [cytoplasm]. Transport of arabinose (low affinity), extracellular, no gene assigned.
- deoxyuridine [extracellular] → deoxyuridine [external]. Uptake of deoxyuridine, no gene assigned.
- deoxyadenosine [extracellular] → deoxyadenosine [cytoplasm]. Transport of deoxyadenosine, extracellular, no gene assigned.
- 2-methylbutyraldehyde [external] → 2-methylbutyraldehyde [extracellular]. Uptake of 2-methylbutyraldehyde, no gene assigned. Closed in the default model.
- L-tyrosine [peroxisome] + H(+) [peroxisome] → L-tyrosine [cytoplasm]. tyrosine peroxisomal transport via proton symport, no gene assigned.
- L-tyrosine [cytoplasm] + ATP [mitochondrion] + tRNA(Tyr) [mitochondrion] → diphosphate [mitochondrion] + L-tyrosyl-tRNA(Tyr) [mitochondrion] + AMP [mitochondrion]. Tyrosyl-tRNA synthetase, mitochondrial, encoded by ABR192W.
- L-tyrosine [extracellular] ⇌ L-tyrosine [cytoplasm]. General amino acid permease AGP1, encoded by ADL272W or AFR698C or AGR038C or AGR039C or AGR040C or AGR319W or ADL272W or AFR698C or AGR038C or AGR039C or AGR040C or ADL272W or AFR698C or AGR038C or AGR039C or AGR040C or ADL272W or AFR698C or AGR038C or AGR039C or AGR040C or AGR319W or ADL272W or AEL030W or AER405C or AFR230C or AFR698C or AGR038C or AGR039C or AGR040C or AGR319W or AEL030W or AFR230C or AGR040C or AGR319W.
- glycerophosphatidylcholine [extracellular] → glycerophosphatidylcholine [external]. Uptake of glycerophosphatidylcholine, no gene assigned.
- sulfate [external] ⇌ sulfate [extracellular]. Uptake of sulfate, no gene assigned.
- sulfate [extracellular] → sulfate [cytoplasm]. Sulfate permease 1, encoded by AGR077C or AFR304W or AGR077C.
- sulfate [cytoplasm] → H(+) [mitochondrion] + sulfate [mitochondrion]. Transport of sulfate, mitochondrial, no gene assigned.
- beta-D-fucose [extracellular] ⇌ beta-D-fucose [cytoplasm]. Transport of fucose, extracellular, no gene assigned.
- deoxyadenosine [extracellular] → deoxyadenosine [external]. Uptake of deoxyadenosine, no gene assigned.
- biomass [cytoplasm] → biomass [extracellular]. Growth, no gene assigned.
- biomass [extracellular] → biomass [external]. Uptake of biomass, no gene assigned.
- N-acetyl-D-glucosamine [extracellular] → N-acetyl-D-glucosamine [external]. Uptake of N-acetyl-D-glucosamine, no gene assigned.
- glucosamine [external] → glucosamine [extracellular]. Uptake of glucosamine, no gene assigned. Closed in the default model.
- glucosamine [extracellular] ⇌ glucosamine [cytoplasm]. Transport of glucosamine, extracellular, no gene assigned.
- oxidized glutathione [extracellular] → oxidized glutathione [external]. Uptake of oxidized glutathione, no gene assigned.
- C24-acid [extracellular] → C24-acid [external]. Uptake of C24 acid, no gene assigned.
- cytidine [extracellular] → cytidine [external]. Uptake of cytidine, no gene assigned.
- stearic acid [extracellular] → stearic acid [cytoplasm]. Transport of fatty acids, extracellular, no gene assigned.
- octanoyl-[acp] [cytoplasm] ⇌ octanoyl-[acp] [mitochondrion]. Acyl-[acyl-carrier-protein] transporter, mitochondrial, no gene assigned.
- nicotinamide mononucleotide [extracellular] → nicotinamide mononucleotide [external]. Uptake of nicotinamide mononucleotide, no gene assigned.
- butyryl-[acp] [cytoplasm] ⇌ butyryl-[acp] [mitochondrion]. Acyl-[acyl-carrier-protein] transporter, mitochondrial, no gene assigned.
- dodecanoyl-[acp] [cytoplasm] ⇌ dodecanoyl-[acp] [mitochondrion]. Acyl-[acyl-carrier-protein] transporter, mitochondrial, no gene assigned.
- ATP [cytoplasm] + ADP [peroxisome] → ADP [cytoplasm] + ATP [peroxisome]. ADP/ATP transporter, peroxisomal, encoded by ADR036C.
- allantoate [extracellular] → allantoate [external]. Uptake of allantoate, no gene assigned.
- C22-CoA [cytoplasm] + ATP [peroxisome] → C22-CoA [peroxisome] + ADP [peroxisome] + phosphate [peroxisome]. fatty acyl-CoA peroxisomal transport via ABC system, encoded by AER091W and ACR128C.
- C20-CoA [cytoplasm] + ATP [peroxisome] → C20-CoA [peroxisome] + ADP [peroxisome] + phosphate [peroxisome]. fatty acyl-CoA transport via ABC system, encoded by AER091W and ACR128C.
- linoleic acid [peroxisome] + CoA [peroxisome] + ATP [peroxisome] → octadecanoyl-9,12-diene-CoA [cytoplasm] + AMP [peroxisome] + diphosphate [peroxisome]. Very long-chain fatty acyl-CoA synthetase, encoded by ACL174W.
- octadecanoyl-9,12-diene-CoA [cytoplasm] + ATP [peroxisome] → octadecanoyl-9,12-diene-CoA [peroxisome] + ADP [peroxisome] + phosphate [peroxisome]. fatty acyl-CoA peroxisomal transport via ABC system, encoded by AER091W and ACR128C.
- C20-9-ene-CoA [cytoplasm] + ATP [peroxisome] → C20-9-ene-CoA [peroxisome] + ADP [peroxisome] + phosphate [peroxisome]. fatty acyl-CoA peroxisomal transport via ABC system, encoded by AER091W and ACR128C.
- C24-9-ene-CoA [cytoplasm] + ATP [peroxisome] → C24-9-ene-CoA [peroxisome] + ADP [peroxisome] + phosphate [peroxisome]. fatty acyl-CoA peroxisomal transport via ABC system, encoded by AER091W and ACR128C.
- alpha,alpha-trehalose [extracellular] → alpha,alpha-trehalose [external]. Uptake of alpha,alpha-trehalose, no gene assigned.
- L-proline [extracellular] → L-proline [external]. Uptake of L-proline, no gene assigned.
- 7,8-diaminononanoate [extracellular] ⇌ 7,8-diaminononanoate [cytoplasm]. Transport of 7,8-diaminononanoate, extracellular, no gene assigned.
- urea [external] → urea [extracellular]. Uptake of urea, no gene assigned. Closed in the default model.
- urea [extracellular] ⇌ urea [cytoplasm]. Urea active transporter, encoded by ABR043W.
- spermidine [cytoplasm] + ubiquinone-9 [mitochondrion] → trimethylenediamine [cytoplasm] + ubiquinol [mitochondrion]. Deoxyhypusine synthase, encoded by AAL036W.
- pyruvate [extracellular] → pyruvate [external]. Uptake of pyruvate, no gene assigned.
- deoxyinosine [extracellular] → deoxyinosine [external]. Uptake of deoxyinosine, no gene assigned.
- L-lysine [extracellular] ⇌ L-lysine [cytoplasm]. General amino-acid permease GAP1, encoded by ADL272W or AEL030W or AER405C or AFR230C or AFR698C or AGR038C or AGR039C or AGR040C or AGR319W or AFR667C or AFR668W.
- D-mannitol [extracellular] → D-mannitol [cytoplasm]. Transport of mannitol, extracellular, no gene assigned.
- 5-phospho-alpha-D-ribose 1-diphosphate [cytoplasm] ⇌ 5-phospho-alpha-D-ribose 1-diphosphate [mitochondrion]. Transport of 5-phospho-alpha-D-ribose 1-diphosphate, mitochondrial, no gene assigned.
- ergosta-5,7,22,24(28)-tetraen-3beta-ol [extracellular] ⇌ ergosta-5,7,22,24(28)-tetraen-3beta-ol [cytoplasm]. ATP-dependent permease AUS1, encoded by AFR326W.
- fecosterol [extracellular] ⇌ fecosterol [cytoplasm]. ATP-dependent permease AUS1, encoded by AFR326W.
- 4,4-dimethylzymosterol [extracellular] ⇌ 4,4-dimethylzymosterol [cytoplasm]. ATP-dependent permease AUS1, encoded by AFR326W.
- episterol [extracellular] ⇌ episterol [cytoplasm]. ATP-dependent permease AUS1, encoded by AFR326W.
- ergosterol [extracellular] ⇌ ergosterol [cytoplasm]. ATP-dependent permease AUS1, encoded by AFR326W.
- lanosterol [extracellular] ⇌ lanosterol [cytoplasm]. ATP-dependent permease AUS1, encoded by AFR326W.
- L-valine [extracellular] ⇌ L-valine [cytoplasm]. General amino acid permease AGP1, encoded by ADL272W or AFR698C or AGR038C or AGR039C or AGR040C or AGR319W or ADL272W or AFR698C or AGR038C or AGR039C or AGR040C or ADL272W or AFR698C or AGR038C or AGR039C or AGR040C or ADL272W or AFR698C or AGR038C or AGR039C or AGR040C or AGR319W or ADL272W or AEL030W or AER405C or AFR230C or AFR698C or AGR038C or AGR039C or AGR040C or AGR319W.
- D-galactose [external] → D-galactose [extracellular]. Uptake of D-galactose, no gene assigned. Closed in the default model.
- D-galactose [extracellular] → D-galactose [cytoplasm]. Galactose transporter, encoded by ADR139C or AFL204C or AFL205C or AFL207C or AFR602W or AFL204C or AFL205C or AFL207C or AFL204C or AFL205C or AFL207C or AFL204C or AFL204C or AFL205C or AFL207C.
- fumarate [extracellular] → fumarate [external]. Uptake of fumarate, no gene assigned.
- NH3 [cytoplasm] ⇌ NH3 [mitochondrion]. Transport of NH3, mitochondrial, no gene assigned.
- S-adenosyl-L-methionine [extracellular] → S-adenosyl-L-methionine [cytoplasm]. S-adenosylmethionine permease SAM3, encoded by AER405C or AFR230C or AGR319W.
- S-adenosyl-L-methionine [cytoplasm] ⇌ S-adenosyl-L-methionine [mitochondrion]. Transport of S-adenosyl-L-methionine, mitochondrial, encoded by AAL014C.
- 2-methylbutyl acetate [extracellular] → 2-methylbutyl acetate [external]. Uptake of 2-methylbutyl acetate, no gene assigned.
- sorbose [extracellular] → sorbose [external]. Uptake of sorbose, no gene assigned.
- 8-amino-7-oxononanoate [extracellular] ⇌ 8-amino-7-oxononanoate [cytoplasm]. Transport of 8-amino-7-oxononanoate, extracellular, no gene assigned.
- acetaldehyde [extracellular] ⇌ acetaldehyde [cytoplasm]. Transport of acetaldehyde, extracellular, no gene assigned.
- myristoyl-CoA [cytoplasm] + ATP [peroxisome] → myristoyl-CoA [peroxisome] + ADP [peroxisome] + phosphate [peroxisome]. fatty acyl-CoA peroxisomal transport via ABC system, encoded by AER091W and ACR128C.
- lauroyl-CoA [cytoplasm] + ATP [peroxisome] → lauroyl-CoA [peroxisome] + ADP [peroxisome] + phosphate [peroxisome]. fatty acyl-CoA transport via ABC system, encoded by AER091W and ACR128C.
- ATP [peroxisome] + C26-CoA [cytoplasm] → C26-CoA [peroxisome] + ADP [peroxisome] + phosphate [peroxisome]. fatty acyl-CoA peroxisomal transport via ABC system, encoded by AER091W and ACR128C.
- C24-CoA [cytoplasm] + ATP [peroxisome] → C24-CoA [peroxisome] + ADP [peroxisome] + phosphate [peroxisome]. fatty acyl-CoA peroxisomal transport via ABC system, encoded by AER091W and ACR128C.
- acyl CoAs [cytoplasm] + ATP [peroxisome] → ADP [peroxisome] + phosphate [peroxisome] + acyl CoAs [peroxisome]. fatty acyl-CoA transport via ABC system, encoded by AER091W and ACR128C.
- octadecanoyl-CoA [cytoplasm] + ATP [peroxisome] → octadecanoyl-CoA [peroxisome] + ADP [peroxisome] + phosphate [peroxisome]. fatty acyl-CoA transport via ABC system, encoded by AER091W and ACR128C.
- ATP [peroxisome] + octadecanoyl-9-ene-CoA [cytoplasm] → octadecanoyl-9-ene-CoA [peroxisome] + ADP [peroxisome] + phosphate [peroxisome]. fatty acyl-CoA peroxisomal transport via ABC system, encoded by AER091W and ACR128C.
- thioredoxin dithiol [extracellular] → thioredoxin dithiol [cytoplasm]. glutathione transport, encoded by ABR156W.
- deoxyinosine [extracellular] → deoxyinosine [cytoplasm]. Transport of deoxyinosine, extracellular, no gene assigned.
- pimelic acid [extracellular] → pimelic acid [external]. Uptake of pimelic acid, no gene assigned.
- dipeptide [extracellular] → dipeptide [external]. Uptake of dipeptide, no gene assigned.
- acetate [extracellular] → acetate [external]. Uptake of acetate, no gene assigned.
- uridine [extracellular] → uridine [cytoplasm]. Uridine permease, encoded by ABR124C or AFR598C.
- 5,10-methylenetetrahydrofolate [mitochondrion] ⇌ 5,10-methylenetetrahydrofolate [cytoplasm]. Transport of 5,10-methylenetetrahydrofolate, mitochondrial, no gene assigned.
- tetradecanoyl-9-ene acid [extracellular] → tetradecanoyl-9-ene acid [cytoplasm]. Transport of fatty acids, extracellular, no gene assigned.
- methane [extracellular] ⇌ methane [cytoplasm]. Transport of methane, extracellular, no gene assigned.
- methane [cytoplasm] ⇌ methane [mitochondrion]. Transport of methane, mitochondrial, no gene assigned.
- L-arginine [extracellular] → L-arginine [external]. Uptake of L-arginine, no gene assigned.
- phosphate [extracellular] ⇌ phosphate [cytoplasm]. Inorganic phosphate transporter, encoded by ADR289C or AFR628C or AFR442C.
- deoxyguanosine [extracellular] → deoxyguanosine [external]. Uptake of deoxyguanosine, no gene assigned.
- deoxyguanosine [extracellular] → deoxyguanosine [cytoplasm]. Transport of deoxyguanosine, extracellular, no gene assigned.
- oligopeptide [extracellular] → oligopeptide [external]. Uptake of oligopeptide, no gene assigned.
- potassium [extracellular] → potassium [external]. Uptake of potassium, no gene assigned.
- C26-CoA [cytoplasm] → C26-CoA [peroxisome]. fatty acid intracellular transport, no gene assigned. Closed in the default model.
- L-lysine [extracellular] → L-lysine [external]. Uptake of L-lysine, no gene assigned.
- biotin [extracellular] ⇌ biotin [cytoplasm]. H(+)/biotin symporter, encoded by AFR578C.
- (R)-lactate [cytoplasm] ⇌ (R)-lactate [mitochondrion] + H(+) [mitochondrion]. Transport of (R)-lactate, mitochondrial, no gene assigned.
- octadecanoyl-9-ene acid [extracellular] → octadecanoyl-9-ene acid [external]. Uptake of octadecanoyl-9-ene acid, no gene assigned.
- D-sorbitol [external] → D-sorbitol [cytoplasm]. Uptake sorbitol, no gene assigned. Closed in the default model.
- stearic acid [extracellular] → stearic acid [external]. Uptake of stearic acid, no gene assigned.
- alpha-D-glucose [external] → alpha-D-glucose [extracellular]. Uptake of alpha-D-glucose, no gene assigned.
- alpha-D-glucose [extracellular] → alpha-D-glucose [cytoplasm]. Galactose transporter, encoded by AFL204C or AFL205C or AFL207C or AFL204C or AFL205C or AFL207C or AFL204C or AFL205C or AFL207C or AFL204C or AFL205C or AFL207C or ADR139C or AFL204C or AFL205C or AFL207C or AFL204C or AFL205C or AFL207C or AFR602W or AFL204C or AFL205C or AFL207C or AFL204C or AFL205C or AFL207C or AFL204C or AFL205C or AFL207C or AFR602W or AFL204C or AFL205C or AFL207C or AFL204C or AFL205C or AFL207C or AFL204C or AFL205C or AFL207C or AFL204C or AFL205C or AFL207C or AFL204C or AFL205C or AFL207C or AFL204C or AFL205C or AFL207C or AFL204C or AFL205C or AFL207C.
- alpha-D-mannose [extracellular] → alpha-D-mannose [external]. Uptake of alpha-D-mannose, no gene assigned.
- beta-D-fucose [extracellular] → beta-D-fucose [external]. Uptake of beta-D-fucose, no gene assigned.
- D-glucosamine 6-phosphate [external] → D-glucosamine 6-phosphate [extracellular]. Uptake of D-glucosamine 6-phosphate, no gene assigned. Closed in the default model.
- D-glucosamine 6-phosphate [extracellular] ⇌ D-glucosamine 6-phosphate [cytoplasm]. Transport of D-glucosamine 6-phosphate, extracellular, no gene assigned.
- ATP [cytoplasm] + L-proline [mitochondrion] + tRNA(Pro) [mitochondrion] → AMP [cytoplasm] + diphosphate [cytoplasm] + L-prolyl-tRNA(Pro) [mitochondrion]. Probable prolyl-tRNA synthetase, mitochondrial, encoded by ACR233W.
- L-serine [external] → L-serine [extracellular]. Uptake of L-serine, no gene assigned. Closed in the default model.
- tetrahydrofolate [mitochondrion] ⇌ tetrahydrofolate [cytoplasm]. Transport of tetrahydrofolate, mitochondrial, no gene assigned.
- ADP [cytoplasm] + phosphate [cytoplasm] + ATP [mitochondrion] → ATP [cytoplasm] + ADP [mitochondrion] + H(+) [mitochondrion] + phosphate [mitochondrion]. ADP,ATP carrier protein 1, encoded by AER184W.
- L-tryptophan [extracellular] ⇌ L-tryptophan [cytoplasm]. Leu/Val/Ile amino-acid permease, encoded by ADL272W or AFR698C or AGR038C or AGR039C or AGR040C or AGR319W or ADL272W or AFR698C or AGR038C or AGR039C or AGR040C or ADL272W or AFR698C or AGR038C or AGR039C or AGR040C or AGR319W or ADL272W or AEL030W or AER405C or AFR230C or AFR698C or AGR038C or AGR039C or AGR040C or AGR319W or AEL030W or AFR230C or AGR040C or AGR319W.
- L-cysteine [extracellular] ⇌ L-cysteine [cytoplasm]. Leu/Val/Ile amino-acid permease, encoded by ADL272W or AFR698C or AGR038C or AGR039C or AGR040C or AGR319W or ADL272W or AFR698C or AGR038C or AGR039C or AGR040C or ADL272W or AFR698C or AGR038C or AGR039C or AGR040C or AGR319W or ADL272W or AEL030W or AFR230C or AFR698C or AGR038C or AGR039C or AGR040C or ADL272W or AEL030W or AER405C or AFR230C or AFR698C or AGR038C or AGR039C or AGR040C or AGR319W or AEL030W or AFR230C or AGR040C or AGR319W.
- putrescine [extracellular] ⇌ putrescine [cytoplasm]. putrescine transport in via proton antiport, encoded by AFR322C.
- thymine [extracellular] ⇌ thymine [cytoplasm]. Transport of thymine, extracellular, no gene assigned.
- D-arabinose [extracellular] → D-arabinose [external]. Uptake of D-arabinose, no gene assigned.
- alpha-D-mannose [extracellular] → alpha-D-mannose [cytoplasm]. Low-affinity glucose transporter HXT1, encoded by AFL204C or AFL205C or AFL207C or AFL204C or AFL205C or AFL207C or AFL204C or AFL205C or AFL207C or AFL204C or AFL205C or AFL207C or AFL204C or AFL205C or AFL207C or AFL204C or AFL205C or AFL207C or AFR602W or AFL204C or AFL205C or AFL207C or AFL204C or AFL205C or AFL207C or AFL204C or AFL205C or AFL207C or AFR602W or AFL204C or AFL205C or AFL207C or AFL204C or AFL205C or AFL207C or AFL204C or AFL205C or AFL207C or AFL204C or AFL205C or AFL207C or AFL204C or AFL205C or AFL207C or AFL204C or AFL205C or AFL207C.
- FAD [mitochondrion] + sn-glycerol 3-phosphate [cytoplasm] → glycerone phosphate [cytoplasm] + FADH2 [mitochondrion]. Glycerol-3-phosphate dehydrogenase, mitochondrial, encoded by AFR295W.
- thiamin diphosphate [cytoplasm] → thiamin diphosphate [mitochondrion]. Mitochondrial thiamine pyrophosphate carrier 1, encoded by AAR036W.
- potassium [extracellular] ⇌ potassium [cytoplasm]. High-affinity potassium transport protein, encoded by AFL218C.
- adenosine [extracellular] → adenosine [external]. Uptake of adenosine, no gene assigned.
- palmitic acid [extracellular] → palmitic acid [external]. Uptake of palmitic acid, no gene assigned.
- oxidized glutathione [extracellular] → oxidized glutathione [cytoplasm]. Transport of oxidized glutathione, extracellular, no gene assigned.
- uracil [extracellular] → uracil [cytoplasm]. Uracil permease, encoded by ABR124C or AFR598C.
- adenine [extracellular] → adenine [cytoplasm]. Purine-cytosine permease FCY2, encoded by ADL074W or ADL074W or ADL074W_A.
- 2-isopropylmalate [cytoplasm] ⇌ 2-isopropylmalate [mitochondrion]. Transport of 2-isopropylmalate, mitochondrial, no gene assigned.
- inosine [extracellular] → inosine [cytoplasm]. Transport of inosine, extracellular, no gene assigned.
- xanthosine [extracellular] → xanthosine [external]. Uptake of xanthosine, no gene assigned.
- thymidine [extracellular] → thymidine [cytoplasm]. Transport of thymidine, extracellular, no gene assigned.
- thiamin [extracellular] → thiamin [external]. Uptake of thiamin, no gene assigned.
- allantoin [extracellular] → allantoin [cytoplasm]. Allantoin permease, encoded by ABR124C or AFR598C.